# Biosynthesis of secondary metabolites - Sphingomonas lacunae (part 1 of 2)
KEGG pathway slan01110
Organism: Sphingomonas lacunae (Prokaryotes > Bacteria > Alphaproteobacteria > Sphingomonas)
Projected from a reference pathway through KEGG orthologs, so not all of it need apply to this organism.
Class: Pathway map

Valine/isoleucine biosynthesis, pyruvate => valine / 2-oxobutanoate => isoleucine (module M00019, complete in this genome):
1) Pyruvate <=> (S)-2-Acetolactate. (S)-2-Acetolactate + CO2 <=> 2 Pyruvate (R00226, EC 2.2.1.6). Catalysed by acetolactate synthase I/II/III large subunit: GV829_05750, GV829_09055, GV829_12700; acetolactate synthase I/III small subunit: ilvN (GV829_12705).
2) (S)-2-Acetolactate <=> 3-Hydroxy-3-methyl-2-oxobutanoic acid (R05071, EC 1.1.1.86). Catalysed by ketol-acid reductoisomerase: ilvC (GV829_12710).
3) 3-Hydroxy-3-methyl-2-oxobutanoic acid <=> (R)-2,3-Dihydroxy-3-methylbutanoate. (R)-2,3-Dihydroxy-3-methylbutanoate + NADP+ <=> 3-Hydroxy-3-methyl-2-oxobutanoic acid + NADPH + H+ (R04440, EC 1.1.1.86). Catalysed by ketol-acid reductoisomerase: ilvC.
Alternative to steps 2-3: (S)-2-Acetolactate => (R)-2,3-Dihydroxy-3-methylbutanoate. (R)-2,3-Dihydroxy-3-methylbutanoate + NADP+ <=> (S)-2-Acetolactate + NADPH + H+ (R04439, EC 1.1.1.86). Catalysed by ketol-acid reductoisomerase: ilvC.
4) (R)-2,3-Dihydroxy-3-methylbutanoate <=> 3-Methyl-2-oxobutanoic acid. (R)-2,3-Dihydroxy-3-methylbutanoate <=> 3-Methyl-2-oxobutanoic acid + H2O (R04441, EC 4.2.1.9). Catalysed by dihydroxy-acid dehydratase: ilvD (GV829_11990).
5) 3-Methyl-2-oxobutanoic acid <=> L-Valine. L-Valine + 2-Oxoglutarate <=> 3-Methyl-2-oxobutanoic acid + L-Glutamate (R01214, EC 2.6.1.42). Catalysed by branched-chain amino acid aminotransferase: GV829_02965, GV829_12215.
6) New starting compound: 2-Oxobutanoate <=> (S)-2-Aceto-2-hydroxybutanoate. Pyruvate + 2-Oxobutanoate <=> (S)-2-Aceto-2-hydroxybutanoate + CO2 (R08648, EC 2.2.1.6). Catalysed by acetolactate synthase I/II/III large subunit: GV829_05750, GV829_09055, GV829_12700; acetolactate synthase I/III small subunit: ilvN.
7) (S)-2-Aceto-2-hydroxybutanoate <=> (R)-3-Hydroxy-3-methyl-2-oxopentanoate (R05069, EC 1.1.1.86). Catalysed by ketol-acid reductoisomerase: ilvC.
8) (R)-3-Hydroxy-3-methyl-2-oxopentanoate <=> (R)-2,3-Dihydroxy-3-methylpentanoate. (R)-2,3-Dihydroxy-3-methylpentanoate + NADP+ <=> (R)-3-Hydroxy-3-methyl-2-oxopentanoate + NADPH + H+ (R05068, EC 1.1.1.86). Catalysed by ketol-acid reductoisomerase: ilvC.
9) (R)-2,3-Dihydroxy-3-methylpentanoate <=> (S)-3-Methyl-2-oxopentanoic acid. (R)-2,3-Dihydroxy-3-methylpentanoate <=> (S)-3-Methyl-2-oxopentanoic acid + H2O (R05070, EC 4.2.1.9). Catalysed by dihydroxy-acid dehydratase: ilvD.
10) (S)-3-Methyl-2-oxopentanoic acid <=> L-Isoleucine. L-Isoleucine + 2-Oxoglutarate <=> (S)-3-Methyl-2-oxopentanoic acid + L-Glutamate (R02199, EC 2.6.1.42). Catalysed by branched-chain amino acid aminotransferase: GV829_02965, GV829_12215.

Histidine biosynthesis, PRPP => histidine (module M00026, complete in this genome):
1) 5-Phospho-alpha-D-ribose 1-diphosphate <=> 1-(5-Phospho-D-ribosyl)-ATP. 1-(5-Phospho-D-ribosyl)-ATP + Diphosphate <=> ATP + 5-Phospho-alpha-D-ribose 1-diphosphate (R01071, EC 2.4.2.17). Catalysed by ATP phosphoribosyltransferase: GV829_01495; ATP phosphoribosyltransferase regulatory subunit: GV829_06270.
2) 1-(5-Phospho-D-ribosyl)-ATP <=> Phosphoribosyl-AMP. 1-(5-Phospho-D-ribosyl)-ATP + H2O <=> Phosphoribosyl-AMP + Diphosphate (R04035, EC 3.6.1.31). Catalysed by phosphoribosyl-ATP pyrophosphohydrolase: GV829_03830.
3) Phosphoribosyl-AMP <=> 5-(5-Phospho-D-ribosylaminoformimino)-1-(5-phosphoribosyl)-imidazole-4-carboxamide. Phosphoribosyl-AMP + H2O <=> 5-(5-Phospho-D-ribosylaminoformimino)-1-(5-phosphoribosyl)-imidazole-4-carboxamide (R04037, EC 3.5.4.19). Catalysed by phosphoribosyl-AMP cyclohydrolase: hisI (GV829_11915).
4) 5-(5-Phospho-D-ribosylaminoformimino)-1-(5-phosphoribosyl)-imidazole-4-carboxamide <=> N-(5'-Phospho-D-1'-ribulosylformimino)-5-amino-1-(5''-phospho-D-ribosyl)-4-imidazolecarboxamide (R04640, EC 5.3.1.16). Catalysed by phosphoribosylformimino-5-aminoimidazole carboxamide ribotide isomerase: hisA (GV829_03840).
5) N-(5'-Phospho-D-1'-ribulosylformimino)-5-amino-1-(5''-phospho-D-ribosyl)-4-imidazolecarboxamide <=> D-erythro-1-(Imidazol-4-yl)glycerol 3-phosphate. N-(5'-Phospho-D-1'-ribulosylformimino)-5-amino-1-(5''-phospho-D-ribosyl)-4-imidazolecarboxamide + L-Glutamine <=> D-erythro-1-(Imidazol-4-yl)glycerol 3-phosphate + 1-(5'-Phosphoribosyl)-5-amino-4-imidazolecarboxamide + L-Glutamate (R04558, EC 4.3.2.10). Catalysed by imidazole glycerol-phosphate synthase subunit HisF: hisF (GV829_03835), hisF (GV829_10205); imidazole glycerol-phosphate synthase subunit HisH: hisH (GV829_03845), hisH (GV829_10210).
6) D-erythro-1-(Imidazol-4-yl)glycerol 3-phosphate <=> 3-(Imidazol-4-yl)-2-oxopropyl phosphate. D-erythro-1-(Imidazol-4-yl)glycerol 3-phosphate <=> 3-(Imidazol-4-yl)-2-oxopropyl phosphate + H2O (R03457, EC 4.2.1.19). Catalysed by imidazoleglycerol-phosphate dehydratase: hisB (GV829_03850).
7) 3-(Imidazol-4-yl)-2-oxopropyl phosphate <=> L-Histidinol phosphate. L-Histidinol phosphate + 2-Oxoglutarate <=> 3-(Imidazol-4-yl)-2-oxopropyl phosphate + L-Glutamate (R03243, EC 2.6.1.9). Catalysed by histidinol-phosphate aminotransferase: GV829_04755.
8) L-Histidinol phosphate <=> L-Histidinol. L-Histidinol phosphate + H2O <=> L-Histidinol + Orthophosphate (R03013, EC 3.1.3.15). Catalysed by histidinol-phosphatase: hisN (GV829_04165).
9) L-Histidinol <=> L-Histidinal. L-Histidinol + NAD+ <=> L-Histidinal + NADH + H+ (R03012, EC 1.1.1.23). Catalysed by histidinol dehydrogenase: hisD (GV829_01500).
10) L-Histidinal <=> L-Histidine. L-Histidinal + H2O + NAD+ <=> L-Histidine + NADH + H+ (R01163, EC 1.1.1.23). Catalysed by histidinol dehydrogenase: hisD.

Shikimate pathway, phosphoenolpyruvate + erythrose-4P => chorismate (module M00022, complete in this genome):
1) Phosphoenolpyruvate + D-Erythrose 4-phosphate <=> 2-Dehydro-3-deoxy-D-arabino-heptonate 7-phosphate. Phosphoenolpyruvate + D-Erythrose 4-phosphate + H2O <=> 2-Dehydro-3-deoxy-D-arabino-heptonate 7-phosphate + Orthophosphate (R01826, EC 2.5.1.54). Catalysed by 3-deoxy-7-phosphoheptulonate synthase: GV829_01425.
2) 2-Dehydro-3-deoxy-D-arabino-heptonate 7-phosphate <=> 3-Dehydroquinate. 2-Dehydro-3-deoxy-D-arabino-heptonate 7-phosphate <=> 3-Dehydroquinate + Orthophosphate (R03083, EC 4.2.3.4). Catalysed by 3-dehydroquinate synthase: GV829_08175.
3) 3-Dehydroquinate <=> 3-Dehydroshikimate. 3-Dehydroquinate <=> 3-Dehydroshikimate + H2O (R03084, EC 4.2.1.10). Catalysed by 3-dehydroquinate dehydratase II: GV829_02020.
4) 3-Dehydroshikimate <=> Shikimate. Shikimate + NADP+ <=> 3-Dehydroshikimate + NADPH + H+ (R02413, EC 1.1.1.25). Catalysed by shikimate dehydrogenase: GV829_04890.
5) Shikimate <=> Shikimate 3-phosphate. ATP + Shikimate <=> ADP + Shikimate 3-phosphate (R02412, EC 2.7.1.71). Catalysed by shikimate kinase: GV829_08180.
6) Shikimate 3-phosphate <=> 5-O-(1-Carboxyvinyl)-3-phosphoshikimate. Phosphoenolpyruvate + Shikimate 3-phosphate <=> Orthophosphate + 5-O-(1-Carboxyvinyl)-3-phosphoshikimate (R03460, EC 2.5.1.19). Catalysed by 3-phosphoshikimate 1-carboxyvinyltransferase: aroA (GV829_08340).
7) 5-O-(1-Carboxyvinyl)-3-phosphoshikimate <=> Chorismate. 5-O-(1-Carboxyvinyl)-3-phosphoshikimate <=> Chorismate + Orthophosphate (R01714, EC 4.2.3.5). Catalysed by chorismate synthase: aroC (GV829_02610).

Tryptophan biosynthesis, chorismate => tryptophan (module M00023, complete in this genome):
1) Chorismate <=> Anthranilate. Chorismate + Ammonia <=> Anthranilate + Pyruvate + H2O (R00985, EC 4.1.3.27). Catalysed by anthranilate synthase component I: GV829_10545; anthranilate synthase component II: GV829_10530. Alternatively: Chorismate + L-Glutamine <=> Anthranilate + Pyruvate + L-Glutamate (R00986, EC 4.1.3.27). Catalysed by anthranilate synthase component I: GV829_10545; anthranilate synthase component II: GV829_10530.
2) Anthranilate <=> N-(5-Phospho-D-ribosyl)anthranilate. N-(5-Phospho-D-ribosyl)anthranilate + Diphosphate <=> Anthranilate + 5-Phospho-alpha-D-ribose 1-diphosphate (R01073, EC 2.4.2.18). Catalysed by anthranilate phosphoribosyltransferase: trpD (GV829_10525).
3) N-(5-Phospho-D-ribosyl)anthranilate <=> 1-(2-Carboxyphenylamino)-1-deoxy-D-ribulose 5-phosphate (R03509, EC 5.3.1.24). Catalysed by phosphoribosylanthranilate isomerase: GV829_10655.
4) 1-(2-Carboxyphenylamino)-1-deoxy-D-ribulose 5-phosphate <=> Indoleglycerol phosphate. 1-(2-Carboxyphenylamino)-1-deoxy-D-ribulose 5-phosphate <=> Indoleglycerol phosphate + CO2 + H2O (R03508, EC 4.1.1.48). Catalysed by indole-3-glycerol phosphate synthase: trpC (GV829_10515).
5) Indoleglycerol phosphate <=> L-Tryptophan. L-Serine + Indoleglycerol phosphate <=> L-Tryptophan + D-Glyceraldehyde 3-phosphate + H2O (R02722, EC 4.2.1.20). Catalysed by tryptophan synthase alpha chain: GV829_10645; tryptophan synthase beta chain: trpB (GV829_10650).

Glyoxylate cycle (module M00012, complete in this genome):
1) Acetyl-CoA + Oxaloacetate <=> Citrate. Citrate + CoA <=> Acetyl-CoA + H2O + Oxaloacetate (R00351, EC 2.3.3.1). Catalysed by citrate synthase: GV829_10495.
2) Citrate <=> cis-Aconitate. Citrate <=> cis-Aconitate + H2O (R01325, EC 4.2.1.3). Catalysed by aconitate hydratase: acnA (GV829_03725).
3) cis-Aconitate <=> Isocitrate. Isocitrate <=> cis-Aconitate + H2O (R01900, EC 4.2.1.3). Catalysed by aconitate hydratase: acnA.
4) Isocitrate <=> Glyoxylate. Isocitrate <=> Succinate + Glyoxylate (R00479, EC 4.1.3.1). Catalysed by isocitrate/methylisocitrate lyase: GV829_00390.
5) Acetyl-CoA + Glyoxylate <=> (S)-Malate. (S)-Malate + CoA <=> Acetyl-CoA + H2O + Glyoxylate (R00472, EC 2.3.3.9). Catalysed by malate synthase: GV829_09750.
6) (S)-Malate <=> Oxaloacetate. (S)-Malate + NAD+ <=> Oxaloacetate + NADH + H+ (R00342, EC 1.1.1.37). Catalysed by malate dehydrogenase: mdh (GV829_01300).

Threonine biosynthesis, aspartate => homoserine => threonine (module M00018, complete in this genome):
1) L-Aspartate <=> 4-Phospho-L-aspartate. ATP + L-Aspartate <=> ADP + 4-Phospho-L-aspartate (R00480, EC 2.7.2.4). Catalysed by aspartate kinase: GV829_00890.
2) 4-Phospho-L-aspartate <=> L-Aspartate 4-semialdehyde. L-Aspartate 4-semialdehyde + Orthophosphate + NADP+ <=> 4-Phospho-L-aspartate + NADPH + H+ (R02291, EC 1.2.1.11). Catalysed by aspartate-semialdehyde dehydrogenase: GV829_08700, GV829_11575.
3) L-Aspartate 4-semialdehyde <=> L-Homoserine. L-Homoserine + NAD+ <=> L-Aspartate 4-semialdehyde + NADH + H+ (R01773, EC 1.1.1.3). Catalysed by homoserine dehydrogenase: GV829_08375. Alternatively: L-Homoserine + NADP+ <=> L-Aspartate 4-semialdehyde + NADPH + H+ (R01775, EC 1.1.1.3). Catalysed by homoserine dehydrogenase: GV829_08375.
4) L-Homoserine <=> O-Phospho-L-homoserine. ATP + L-Homoserine <=> ADP + O-Phospho-L-homoserine (R01771, EC 2.7.1.39). Catalysed by homoserine kinase type II: thrB (GV829_13485).
5) O-Phospho-L-homoserine <=> L-Threonine. O-Phospho-L-homoserine + H2O <=> L-Threonine + Orthophosphate (R01466, EC 4.2.3.1). Catalysed by threonine synthase: GV829_03115.

Lycopene biosynthesis, geranylgeranyl-PP => lycopene (module M00097, complete in this genome):
1) Geranylgeranyl diphosphate <=> Prephytoene diphosphate. 2 Geranylgeranyl diphosphate <=> Diphosphate + Prephytoene diphosphate (R02065, EC 2.5.1.32). Catalysed by 15-cis-phytoene synthase: GV829_03320.
2) Prephytoene diphosphate <=> 15-cis-Phytoene. Prephytoene diphosphate <=> Diphosphate + 15-cis-Phytoene (R04218, EC 2.5.1.32). Catalysed by 15-cis-phytoene synthase: GV829_03320.
3) 15-cis-Phytoene <=> 15,9'-dicis-Phytofluene. Reaction R09653. No gene is listed for this step.
4) 15,9'-dicis-Phytofluene <=> 9,15,9'-tricis-zeta-Carotene. Reaction R09654. No gene is listed for this step.
5) 9,15,9'-tricis-zeta-Carotene <=> 9,9'-dicis-zeta-Carotene. Reaction R09655. No gene is listed for this step.
6) 9,9'-dicis-zeta-Carotene <=> 7,9,9'-tricis-Neurosporene. Reaction R09656. No gene is listed for this step.
7) 7,9,9'-tricis-Neurosporene <=> 7,9,7',9'-tetracis-Lycopene. Reaction R09658. No gene is listed for this step.
8) 7,9,7',9'-tetracis-Lycopene <=> Lycopene. Reaction R07512. No gene is listed for this step.
9) From the product of step 2: 15-cis-Phytoene <=> all-trans-Phytofluene. 15-cis-Phytoene + Acceptor <=> all-trans-Phytofluene + Reduced acceptor (R09692, EC 1.3.99.28, 1.3.99.29, 1.3.99.31). Catalysed by phytoene desaturase: GV829_03330.
10) all-trans-Phytofluene <=> all-trans-zeta-Carotene. all-trans-Phytofluene + Acceptor <=> all-trans-zeta-Carotene + Reduced acceptor (R04787, EC 1.3.99.28, 1.3.99.29, 1.3.99.31). Catalysed by phytoene desaturase: GV829_03330.
11) all-trans-zeta-Carotene <=> all-trans-Neurosporene. all-trans-zeta-Carotene + Reduced acceptor + Oxygen <=> all-trans-Neurosporene + 2 H2O + Acceptor (R04798, EC 1.3.99.26, 1.3.99.28, 1.3.99.31). Catalysed by phytoene desaturase: GV829_03330.
12) all-trans-Neurosporene <=> Lycopene. all-trans-Neurosporene + Reduced acceptor + Oxygen <=> Lycopene + Acceptor + 2 H2O (R04800, EC 1.3.99.26, 1.3.99.31). Catalysed by phytoene desaturase: GV829_03330.

Leucine biosynthesis, 2-oxoisovalerate => 2-oxoisocaproate (module M00432, complete in this genome):
1) 3-Methyl-2-oxobutanoic acid + Acetyl-CoA <=> alpha-Isopropylmalate. alpha-Isopropylmalate + CoA <=> Acetyl-CoA + 3-Methyl-2-oxobutanoic acid + H2O (R01213, EC 2.3.3.13). Catalysed by 2-isopropylmalate synthase: leuA (GV829_12720).
2) alpha-Isopropylmalate <=> (2R,3S)-3-Isopropylmalate. alpha-Isopropylmalate <=> 2-Isopropylmaleate + H2O (R03968, EC 4.2.1.33). Catalysed by 3-isopropylmalate/(R)-2-methylmalate dehydratase large subunit: leuC (GV829_05670), GV829_06000; 3-isopropylmalate/(R)-2-methylmalate dehydratase small subunit: leuD (GV829_05665), leuD (GV829_05995). Then: (2R,3S)-3-Isopropylmalate <=> 2-Isopropylmaleate + H2O (R04001, EC 4.2.1.33). Catalysed by 3-isopropylmalate/(R)-2-methylmalate dehydratase large subunit: leuC, GV829_06000; 3-isopropylmalate/(R)-2-methylmalate dehydratase small subunit: leuD.
3) (2R,3S)-3-Isopropylmalate => 4-Methyl-2-oxopentanoate. (2R,3S)-3-Isopropylmalate + NAD+ <=> (2S)-2-Isopropyl-3-oxosuccinate + NADH + H+ (R04426, EC 1.1.1.85). Catalysed by 3-isopropylmalate dehydrogenase: leuB (GV829_10735). Then: 4-Methyl-2-oxopentanoate + CO2 <=> (2S)-2-Isopropyl-3-oxosuccinate (R01652). Non-enzymatic.

dTDP-L-Rha biosynthesis, Glc-1P => dTDP-L-Rha (module M00793, complete in this genome):
1) D-Glucose 1-phosphate <=> dTDP-glucose. dTTP + D-Glucose 1-phosphate <=> Diphosphate + dTDP-glucose (R02328, EC 2.7.7.24). Catalysed by glucose-1-phosphate thymidylyltransferase: rfbA (GV829_10280).
2) dTDP-glucose <=> dTDP-4-oxo-6-deoxy-D-glucose. dTDP-glucose <=> dTDP-4-oxo-6-deoxy-D-glucose + H2O (R06513, EC 4.2.1.46). Catalysed by dTDP-glucose 4,6-dehydratase: rfbB (GV829_10270).
3) dTDP-4-oxo-6-deoxy-D-glucose <=> dTDP-4-dehydro-beta-L-rhamnose (R06514, EC 5.1.3.13). Catalysed by dTDP-4-dehydrorhamnose 3,5-epimerase: rfbC (GV829_10285).
4) dTDP-4-dehydro-beta-L-rhamnose <=> dTDP-L-rhamnose. dTDP-L-rhamnose + NADP+ <=> dTDP-4-dehydro-beta-L-rhamnose + NADPH + H+ (R02777, EC 1.1.1.133). Catalysed by dTDP-4-dehydrorhamnose reductase: rfbD (GV829_10275).

Zeaxanthin biosynthesis, lycopene => beta-carotene => zeaxanthin (module M01045, complete in this genome):
1) Lycopene <=> gamma-Carotene (R05341, EC 5.5.1.19). Catalysed by lycopene beta-cyclase: crtY (GV829_03335).
2) gamma-Carotene <=> beta-Carotene (R03824, EC 5.5.1.19). Catalysed by lycopene beta-cyclase: crtY.
3) beta-Carotene <=> beta-Cryptoxanthin. beta-Carotene + 2 Reduced ferredoxin + H+ + Oxygen <=> beta-Cryptoxanthin + 2 Oxidized ferredoxin + H2O (R07558, EC 1.14.15.24). Catalysed by beta-carotene 3-hydroxylase: GV829_05675.
4) beta-Cryptoxanthin <=> Zeaxanthin. beta-Cryptoxanthin + 2 Reduced ferredoxin + H+ + Oxygen <=> Zeaxanthin + 2 Oxidized ferredoxin + H2O (R07559, EC 1.14.15.24). Catalysed by beta-carotene 3-hydroxylase: GV829_05675.

Cysteine biosynthesis, serine => cysteine (module M00021, complete in this genome):
1) L-Serine <=> O-Acetyl-L-serine. L-Serine + Acetyl-CoA <=> O-Acetyl-L-serine + CoA (R00586, EC 2.3.1.30). Catalysed by serine O-acetyltransferase: GV829_08515.
2) O-Acetyl-L-serine + Hydrogen sulfide <=> L-Cysteine. O-Acetyl-L-serine + Hydrogen sulfide <=> L-Cysteine + Acetate (R00897, EC 2.5.1.47). Catalysed by cysteine synthase: cysK (GV829_11940), GV829_13425.

Riboflavin biosynthesis, plants and bacteria, GTP => riboflavin/FMN/FAD (module M00125, partly present):
1) GTP <=> 2,5-Diamino-6-(5-phospho-D-ribosylamino)pyrimidin-4(3H)-one. GTP + 4 H2O <=> Formate + 2,5-Diamino-6-(5-phospho-D-ribosylamino)pyrimidin-4(3H)-one + 2 Orthophosphate (R00425, EC 3.5.4.25). Catalysed by GTP cyclohydrolase II: ribA (GV829_00610); 3,4-dihydroxy 2-butanone 4-phosphate synthase / GTP cyclohydrolase II: ribB (GV829_04100).
2) 2,5-Diamino-6-(5-phospho-D-ribosylamino)pyrimidin-4(3H)-one <=> 5-Amino-6-(5'-phosphoribosylamino)uracil. 2,5-Diamino-6-(5-phospho-D-ribosylamino)pyrimidin-4(3H)-one + H2O <=> 5-Amino-6-(5'-phosphoribosylamino)uracil + Ammonia (R03459, EC 3.5.4.26). Catalysed by diaminohydroxyphosphoribosylaminopyrimidine deaminase / 5-amino-6-(5-phosphoribosylamino)uracil reductase: ribD (GV829_04110).
3) 5-Amino-6-(5'-phosphoribosylamino)uracil <=> 5-Amino-6-(5'-phospho-D-ribitylamino)uracil. 5-Amino-6-(5'-phospho-D-ribitylamino)uracil + NADP+ <=> 5-Amino-6-(5'-phosphoribosylamino)uracil + NADPH + H+ (R03458, EC 1.1.1.193). Catalysed by diaminohydroxyphosphoribosylaminopyrimidine deaminase / 5-amino-6-(5-phosphoribosylamino)uracil reductase: ribD.
4) 5-Amino-6-(5'-phospho-D-ribitylamino)uracil <=> 5-Amino-6-(1-D-ribitylamino)uracil. Reaction R07280. No gene is listed for this step.
5) New starting compound: D-Ribulose 5-phosphate <=> L-3,4-Dihydroxybutan-2-one 4-phosphate. D-Ribulose 5-phosphate <=> L-3,4-Dihydroxybutan-2-one 4-phosphate + Formate (R07281, EC 4.1.99.12). Catalysed by 3,4-dihydroxy 2-butanone 4-phosphate synthase / GTP cyclohydrolase II: ribB.
6) 5-Amino-6-(1-D-ribitylamino)uracil + L-3,4-Dihydroxybutan-2-one 4-phosphate <=> 6,7-Dimethyl-8-(D-ribityl)lumazine. 5-Amino-6-(1-D-ribitylamino)uracil + L-3,4-Dihydroxybutan-2-one 4-phosphate <=> 6,7-Dimethyl-8-(D-ribityl)lumazine + 2 H2O + Orthophosphate (R04457, EC 2.5.1.78). Catalysed by 6,7-dimethyl-8-ribityllumazine synthase: GV829_04095.
7) 6,7-Dimethyl-8-(D-ribityl)lumazine <=> Riboflavin. 2 6,7-Dimethyl-8-(D-ribityl)lumazine <=> Riboflavin + 5-Amino-6-(1-D-ribitylamino)uracil (R00066, EC 2.5.1.9). Catalysed by riboflavin synthase: GV829_04105.
8) Riboflavin <=> FMN. ATP + Riboflavin <=> ADP + FMN (R00549, EC 2.7.1.26). Catalysed by riboflavin kinase / FMN adenylyltransferase: GV829_00510.
9) FMN <=> FAD. ATP + FMN <=> Diphosphate + FAD (R00161, EC 2.7.7.2). Catalysed by riboflavin kinase / FMN adenylyltransferase: GV829_00510.

Heme biosynthesis, plants and bacteria, glutamate => heme (module M00121, partly present):
1) L-Glutamate <=> L-Glutamyl-tRNA(Glu). tRNA(Glu) + L-Glutamate + ATP <=> L-Glutamyl-tRNA(Glu) + Diphosphate + AMP (R05578, EC 6.1.1.17). Catalysed by glutamyl-tRNA synthetase: GV829_04130, GV829_10500.
2) L-Glutamyl-tRNA(Glu) <=> (S)-4-Amino-5-oxopentanoate. Reaction R04109. No gene is listed for this step.
3) (S)-4-Amino-5-oxopentanoate <=> 5-Aminolevulinate. Reaction R02272. No gene is listed for this step.
4) 5-Aminolevulinate <=> Porphobilinogen. 2 5-Aminolevulinate <=> Porphobilinogen + 2 H2O (R00036, EC 4.2.1.24). Catalysed by porphobilinogen synthase: hemB (GV829_06835).
5) Porphobilinogen <=> Hydroxymethylbilane. 4 Porphobilinogen + H2O <=> Hydroxymethylbilane + 4 Ammonia (R00084, EC 2.5.1.61). Catalysed by hydroxymethylbilane synthase: hemC (GV829_04015).
6) Hydroxymethylbilane <=> Uroporphyrinogen III. Hydroxymethylbilane <=> Uroporphyrinogen III + H2O (R03165, EC 4.2.1.75). Catalysed by uroporphyrinogen-III synthase: GV829_04020.
7) Uroporphyrinogen III <=> Coproporphyrinogen III. Uroporphyrinogen III <=> Coproporphyrinogen III + 4 CO2 (R03197, EC 4.1.1.37). Catalysed by uroporphyrinogen decarboxylase: GV829_04875.
8) Coproporphyrinogen III <=> Protoporphyrinogen IX. Coproporphyrinogen III + Oxygen <=> Protoporphyrinogen IX + 2 CO2 + 2 H2O (R03220, EC 1.3.3.3). Catalysed by coproporphyrinogen III oxidase: hemF (GV829_08750). Alternatively: Coproporphyrinogen III + 2 S-Adenosyl-L-methionine <=> Protoporphyrinogen IX + 2 CO2 + 2 L-Methionine + 2 5'-Deoxyadenosine (R06895, EC 1.3.98.3). Catalysed by oxygen-independent coproporphyrinogen III oxidase: GV829_00100.
9) Protoporphyrinogen IX => Protoporphyrin. Protoporphyrinogen IX + 3 Acceptor <=> Protoporphyrin + 3 Reduced acceptor (R12605, EC 1.3.99.-). Catalysed by protoporphyrinogen IX oxidase: GV829_04870.
10) Protoporphyrin <=> Heme. Protoporphyrin + Fe2+ <=> Heme + 2 H+ (R00310, EC 4.98.1.1). Catalysed by protoporphyrin/coproporphyrin ferrochelatase: GV829_05860.

C5 isoprenoid biosynthesis, non-mevalonate pathway (module M00096, partly present):
1) D-Glyceraldehyde 3-phosphate + Pyruvate <=> 1-Deoxy-D-xylulose 5-phosphate. Pyruvate + D-Glyceraldehyde 3-phosphate <=> 1-Deoxy-D-xylulose 5-phosphate + CO2 (R05636, EC 2.2.1.7). Catalysed by 1-deoxy-D-xylulose-5-phosphate synthase: GV829_00480.
2) 1-Deoxy-D-xylulose 5-phosphate <=> 2-C-Methyl-D-erythritol 4-phosphate. 2-C-Methyl-D-erythritol 4-phosphate + NADP+ <=> 1-Deoxy-D-xylulose 5-phosphate + NADPH + H+ (R05688, EC 1.1.1.267). Catalysed by 1-deoxy-D-xylulose-5-phosphate reductoisomerase: GV829_12540.
3) 2-C-Methyl-D-erythritol 4-phosphate <=> 4-(Cytidine 5'-diphospho)-2-C-methyl-D-erythritol. 2-C-Methyl-D-erythritol 4-phosphate + CTP <=> 4-(Cytidine 5'-diphospho)-2-C-methyl-D-erythritol + Diphosphate (R05633, EC 2.7.7.60). Catalysed by 2-C-methyl-D-erythritol 4-phosphate cytidylyltransferase / 2-C-methyl-D-erythritol 2,4-cyclodiphosphate synthase: GV829_12315.
4) 4-(Cytidine 5'-diphospho)-2-C-methyl-D-erythritol <=> 2-Phospho-4-(cytidine 5'-diphospho)-2-C-methyl-D-erythritol. 4-(Cytidine 5'-diphospho)-2-C-methyl-D-erythritol + ATP <=> 2-Phospho-4-(cytidine 5'-diphospho)-2-C-methyl-D-erythritol + ADP (R05634, EC 2.7.1.148). Catalysed by 4-diphosphocytidyl-2-C-methyl-D-erythritol kinase: GV829_11980.
5) 2-Phospho-4-(cytidine 5'-diphospho)-2-C-methyl-D-erythritol <=> 2-C-Methyl-D-erythritol 2,4-cyclodiphosphate. 2-Phospho-4-(cytidine 5'-diphospho)-2-C-methyl-D-erythritol <=> 2-C-Methyl-D-erythritol 2,4-cyclodiphosphate + CMP (R05637, EC 4.6.1.12). Catalysed by 2-C-methyl-D-erythritol 4-phosphate cytidylyltransferase / 2-C-methyl-D-erythritol 2,4-cyclodiphosphate synthase: GV829_12315.
6) 2-C-Methyl-D-erythritol 2,4-cyclodiphosphate <=> 1-Hydroxy-2-methyl-2-butenyl 4-diphosphate. 2-C-Methyl-D-erythritol 2,4-cyclodiphosphate + 2 Reduced ferredoxin <=> 1-Hydroxy-2-methyl-2-butenyl 4-diphosphate + H2O + 2 Oxidized ferredoxin (R08689, EC 1.17.7.1). Catalysed by (E)-4-hydroxy-3-methylbut-2-enyl-diphosphate synthase: ispG (GV829_07515). Alternatively: 1-Hydroxy-2-methyl-2-butenyl 4-diphosphate + H2O + Oxidized flavodoxin <=> 2-C-Methyl-D-erythritol 2,4-cyclodiphosphate + Reduced flavodoxin (R10859, EC 1.17.7.3). Catalysed by (E)-4-hydroxy-3-methylbut-2-enyl-diphosphate synthase: ispG.
7) 1-Hydroxy-2-methyl-2-butenyl 4-diphosphate <=> Isopentenyl diphosphate. 1-Hydroxy-2-methyl-2-butenyl 4-diphosphate + 2 Reduced ferredoxin + 2 H+ <=> Isopentenyl diphosphate + 2 Oxidized ferredoxin + H2O (R05884, EC 1.17.7.4). Catalysed by 4-hydroxy-3-methylbut-2-en-1-yl diphosphate reductase: ispH (GV829_13480).
8) Isopentenyl diphosphate <=> Dimethylallyl diphosphate. Reaction R01123. No gene is listed for this step.

Lysine biosynthesis, DAP aminotransferase pathway, aspartate => lysine (module M00527, partly present):
1) L-Aspartate <=> 4-Phospho-L-aspartate. Reaction R00480 (GV829_00890), as in step 1 of module M00018.
2) 4-Phospho-L-aspartate <=> L-Aspartate 4-semialdehyde. Reaction R02291 (GV829_08700, GV829_11575), as in step 2 of module M00018.
3) L-Aspartate 4-semialdehyde <=> (2S,4S)-4-Hydroxy-2,3,4,5-tetrahydrodipicolinate. L-Aspartate 4-semialdehyde + Pyruvate <=> (2S,4S)-4-Hydroxy-2,3,4,5-tetrahydrodipicolinate + H2O (R10147, EC 4.3.3.7). Catalysed by 4-hydroxy-tetrahydrodipicolinate synthase: GV829_09690.
4) (2S,4S)-4-Hydroxy-2,3,4,5-tetrahydrodipicolinate <=> 2,3,4,5-Tetrahydrodipicolinate. 2,3,4,5-Tetrahydrodipicolinate + NAD+ + H2O <=> (2S,4S)-4-Hydroxy-2,3,4,5-tetrahydrodipicolinate + NADH + H+ (R04198, EC 1.17.1.8). Catalysed by 4-hydroxy-tetrahydrodipicolinate reductase: GV829_14190. Alternatively: 2,3,4,5-Tetrahydrodipicolinate + NADP+ + H2O <=> (2S,4S)-4-Hydroxy-2,3,4,5-tetrahydrodipicolinate + NADPH + H+ (R04199, EC 1.17.1.8). Catalysed by 4-hydroxy-tetrahydrodipicolinate reductase: GV829_14190.
5) 2,3,4,5-Tetrahydrodipicolinate <=> LL-2,6-Diaminoheptanedioate. Reaction R07613. No gene is listed for this step.
6) LL-2,6-Diaminoheptanedioate <=> meso-2,6-Diaminoheptanedioate (R02735, EC 5.1.1.7). Catalysed by diaminopimelate epimerase: GV829_11525.
7) meso-2,6-Diaminoheptanedioate <=> L-Lysine. meso-2,6-Diaminoheptanedioate <=> L-Lysine + CO2 (R00451, EC 4.1.1.20). Catalysed by diaminopimelate decarboxylase: GV829_09380, lysA (GV829_13835).

Ubiquinone biosynthesis, prokaryotes, chorismate (+ polyprenyl-PP) => ubiquinol (module M00117, partly present):
1) Chorismate <=> 4-Hydroxybenzoate. Reaction R01302. No gene is listed for this step.
2) 4-Hydroxybenzoate + all-trans-Polyprenyl diphosphate <=> 4-Hydroxy-3-polyprenylbenzoate. all-trans-Polyprenyl diphosphate + 4-Hydroxybenzoate <=> 4-Hydroxy-3-polyprenylbenzoate + Diphosphate (R05000, EC 2.5.1.39). Catalysed by 4-hydroxybenzoate polyprenyltransferase: GV829_13990.
3) 4-Hydroxy-3-polyprenylbenzoate <=> 2-Polyprenylphenol. Reaction R04985. No gene is listed for this step.
4) 2-Polyprenylphenol <=> 2-Polyprenyl-6-hydroxyphenol. Reaction R08768. No gene is listed for this step.
5) 2-Polyprenyl-6-hydroxyphenol <=> 2-Polyprenyl-6-methoxyphenol. 2-Polyprenyl-6-hydroxyphenol + S-Adenosyl-L-methionine <=> 2-Polyprenyl-6-methoxyphenol + S-Adenosyl-L-homocysteine (R08769, EC 2.1.1.222). Catalysed by 2-polyprenyl-6-hydroxyphenyl methylase / 3-demethylubiquinone-9 3-methyltransferase: ubiG (GV829_00885).
6) 2-Polyprenyl-6-methoxyphenol <=> 2-Methoxy-6-all-trans-polyprenyl-1,4-benzoquinol. 2-Polyprenyl-6-methoxyphenol + Oxygen <=> 2-Methoxy-6-all-trans-polyprenyl-1,4-benzoquinol + H2O (R12658, EC 1.14.13.-). Catalysed by 2-octaprenyl-6-methoxyphenol hydroxylase: GV829_00630.
7) 2-Methoxy-6-all-trans-polyprenyl-1,4-benzoquinol <=> 5-Methoxy-2-methyl-3-(all-trans-polyprenyl)benzene-1,4-diol. S-Adenosyl-L-methionine + 2-Methoxy-6-all-trans-polyprenyl-1,4-benzoquinol <=> S-Adenosyl-L-homocysteine + 5-Methoxy-2-methyl-3-(all-trans-polyprenyl)benzene-1,4-diol (R09737, EC 2.1.1.201). Catalysed by demethylmenaquinone methyltransferase / 2-methoxy-6-polyprenyl-1,4-benzoquinol methylase: GV829_14135.
8) 5-Methoxy-2-methyl-3-(all-trans-polyprenyl)benzene-1,4-diol <=> 3-Demethylubiquinol. 5-Methoxy-2-methyl-3-(all-trans-polyprenyl)benzene-1,4-diol + Reduced acceptor + Oxygen <=> 3-Demethylubiquinol + Acceptor + H2O (R12067, EC 1.14.99.60). Catalysed by 3-demethoxyubiquinol 3-hydroxylase: GV829_07165.
9) 3-Demethylubiquinol <=> Ubiquinol. S-Adenosyl-L-methionine + 3-Demethylubiquinol <=> S-Adenosyl-L-homocysteine + Ubiquinol (R12657, EC 2.1.1.64). Catalysed by 2-polyprenyl-6-hydroxyphenyl methylase / 3-demethylubiquinone-9 3-methyltransferase: ubiG.

Ornithine-ammonia cycle (module M00978, partly present):
1) Ammonia <=> L-Glutamine. ATP + L-Glutamate + Ammonia <=> ADP + Orthophosphate + L-Glutamine (R00253, EC 6.3.1.2). Catalysed by glutamine synthetase: glnA (GV829_04730).
2) L-Glutamine <=> Carbamoyl phosphate. 2 ATP + L-Glutamine + HCO3- + H2O <=> 2 ADP + Orthophosphate + L-Glutamate + Carbamoyl phosphate (R00575, EC 6.3.5.5). Catalysed by carbamoyl-phosphate synthase large subunit: carB (GV829_10365); carbamoyl-phosphate synthase small subunit: carA (GV829_10360).
3) Carbamoyl phosphate <=> L-Citrulline. Carbamoyl phosphate + L-Ornithine <=> Orthophosphate + L-Citrulline (R01398, EC 2.1.3.3). Catalysed by ornithine carbamoyltransferase: argF (GV829_08685).
4) L-Citrulline <=> N-(L-Arginino)succinate. ATP + L-Citrulline + L-Aspartate <=> AMP + Diphosphate + N-(L-Arginino)succinate (R01954, EC 6.3.4.5). Catalysed by argininosuccinate synthase: GV829_07420.
5) N-(L-Arginino)succinate <=> L-Arginine. N-(L-Arginino)succinate <=> Fumarate + L-Arginine (R01086, EC 4.3.2.1). Catalysed by argininosuccinate lyase: argH (GV829_13845).
6) L-Arginine <=> CO2 + Ammonia. Reaction R13308. No gene is listed for this step.

Phenylalanine biosynthesis, chorismate => phenylpyruvate => phenylalanine (module M00024, partly present):
1) Chorismate <=> Prephenate (R01715, EC 5.4.99.5). Catalysed by chorismate mutase: GV829_09910.
2) Prephenate <=> Phenylpyruvate. Prephenate <=> Phenylpyruvate + H2O + CO2 (R01373, EC 4.2.1.51). Catalysed by prephenate dehydratase: GV829_06300.
3) Phenylpyruvate <=> L-Phenylalanine. L-Phenylalanine + 2-Oxoglutarate <=> Phenylpyruvate + L-Glutamate (R00694, EC 2.6.1.1, 2.6.1.9). Catalysed by aspartate aminotransferase: GV829_06385; histidinol-phosphate aminotransferase: GV829_04755.

Pantothenate biosynthesis, valine/L-aspartate => pantothenate (module M00119, partly present):
1) L-Valine <=> 3-Methyl-2-oxobutanoic acid. Reaction R01214 (GV829_02965, GV829_12215), as in step 5 of module M00019.
2) 3-Methyl-2-oxobutanoic acid <=> 2-Dehydropantoate. 5,10-Methylenetetrahydrofolate + 3-Methyl-2-oxobutanoic acid + H2O <=> Tetrahydrofolate + 2-Dehydropantoate (R01226, EC 2.1.2.11). Catalysed by 3-methyl-2-oxobutanoate hydroxymethyltransferase: panB (GV829_07380).
3) 2-Dehydropantoate <=> (R)-Pantoate. Reaction R02472. No gene is listed for this step.
4) New starting compound: L-Aspartate <=> beta-Alanine. Reaction R00489. No gene is listed for this step.
5) (R)-Pantoate + beta-Alanine <=> Pantothenate. ATP + (R)-Pantoate + beta-Alanine <=> AMP + Diphosphate + Pantothenate (R02473, EC 6.3.2.1). Catalysed by pantoate--beta-alanine ligase: GV829_05150.

C10-C20 isoprenoid biosynthesis, bacteria (module M00364, partly present):
1) Dimethylallyl diphosphate + Isopentenyl diphosphate <=> Geranyl diphosphate. Dimethylallyl diphosphate + Isopentenyl diphosphate <=> Diphosphate + Geranyl diphosphate (R01658, EC 2.5.1.1). Catalysed by farnesyl diphosphate synthase: GV829_01125.
2) Geranyl diphosphate + Isopentenyl diphosphate <=> trans,trans-Farnesyl diphosphate. Geranyl diphosphate + Isopentenyl diphosphate <=> Diphosphate + trans,trans-Farnesyl diphosphate (R02003, EC 2.5.1.10). Catalysed by farnesyl diphosphate synthase: GV829_01125.
3) trans,trans-Farnesyl diphosphate + Isopentenyl diphosphate <=> Geranylgeranyl diphosphate. Reaction R02061. No gene is listed for this step.

Lutein biosynthesis, plants, lycopene => lutein (module M01040, partly present):
1) Lycopene <=> delta-Carotene. Reaction R06963. No gene is listed for this step.
2) delta-Carotene <=> alpha-Carotene (R06962, EC 5.5.1.19). Catalysed by lycopene beta-cyclase: crtY.
3) alpha-Carotene <=> Zeinoxanthin. alpha-Carotene + 2 Reduced ferredoxin + H+ + Oxygen <=> Zeinoxanthin + 2 Oxidized ferredoxin + H2O (R07530, EC 1.14.15.24). Catalysed by beta-carotene 3-hydroxylase: GV829_05675.
4) Zeinoxanthin <=> Lutein. Reaction R07531. No gene is listed for this step.

Further reactions:
Delta7-Avenasterol <=> 5-Dehydroavenasterol. Delta7-Avenasterol + 2 Ferrocytochrome b5 + Oxygen + 2 H+ <=> 5-Dehydroavenasterol + 2 Ferricytochrome b5 + 2 H2O (R07486, EC 1.14.19.20). Catalysed by Delta7-sterol 5-desaturase: GV829_07785.
Episterol <=> 5-Dehydroepisterol. Episterol + 2 Ferrocytochrome b5 + Oxygen + 2 H+ <=> 5-Dehydroepisterol + 2 Ferricytochrome b5 + 2 H2O (R07491, EC 1.14.19.20). Catalysed by Delta7-sterol 5-desaturase: GV829_07785.
Acetyl-CoA <=> Acetoacetyl-CoA. 2 Acetyl-CoA <=> CoA + Acetoacetyl-CoA (R00238, EC 2.3.1.9). Catalysed by acetyl-CoA C-acetyltransferase: GV829_01920, GV829_02825, GV829_03030, GV829_03055, GV829_03220, GV829_03900, GV829_07975, GV829_11770.
2-Phosphoglycolate <=> Glycolate. 2-Phosphoglycolate + H2O <=> Glycolate + Orthophosphate (R01334, EC 3.1.3.18). Catalysed by phosphoglycolate phosphatase: GV829_08600, GV829_13775.
Glycolate + Oxygen <=> Glyoxylate + Hydrogen peroxide (R00475, EC 1.1.3.15). Catalysed by glycolate dehydrogenase FAD-linked subunit: GV829_05960.
Glycine <=> L-Serine. 5,10-Methylenetetrahydrofolate + Glycine + H2O <=> Tetrahydrofolate + L-Serine (R00945, EC 2.1.2.1). Catalysed by glycine hydroxymethyltransferase: GV829_09820.
Hydroxypyruvate <=> D-Glycerate. D-Glycerate + NAD+ <=> Hydroxypyruvate + NADH + H+ (R01388, EC 1.1.1.26). Catalysed by glyoxylate reductase: GV829_03235.
Glycine <=> Ammonia. Glycine + Tetrahydrofolate + NAD+ <=> 5,10-Methylenetetrahydrofolate + Ammonia + CO2 + NADH + H+ (R01221, EC 1.4.1.27). Catalysed by glycine cleavage system P protein (glycine dehydrogenase) subunit 1: gcvPA (GV829_13305); glycine cleavage system P protein (glycine dehydrogenase) subunit 2: gcvPB (GV829_13300); dihydrolipoyl dehydrogenase: lpdA (GV829_01280), lpdA (GV829_12205); glycine cleavage system T protein (aminomethyltransferase): gcvT (GV829_13315); glycine cleavage system H protein: gcvH (GV829_13310).
Demethylmenaquinol <=> Menaquinol. Demethylmenaquinol + S-Adenosyl-L-methionine <=> Menaquinol + S-Adenosyl-L-homocysteine (R09736, EC 2.1.1.163). Catalysed by demethylmenaquinone methyltransferase / 2-methoxy-6-polyprenyl-1,4-benzoquinol methylase: GV829_14135.
D-Fructose 6-phosphate <=> D-Mannose 6-phosphate. D-Mannose 6-phosphate <=> D-Fructose 6-phosphate (R00772, EC 5.3.1.8). Catalysed by mannose-6-phosphate isomerase: GV829_10140.
D-Mannose 6-phosphate <=> D-Mannose 1-phosphate (R01818, EC 5.4.2.8). Catalysed by phosphomannomutase: GV829_05140.
D-Mannose 1-phosphate <=> GDP-mannose. GTP + D-Mannose 1-phosphate <=> Diphosphate + GDP-mannose (R00885, EC 2.7.7.13). Catalysed by mannose-1-phosphate guanylyltransferase: GV829_10135.
GDP-mannose <=> GDP-L-galactose (R00889, EC 5.1.3.18). Catalysed by GDP-D-mannose 3', 5'-epimerase: GV829_10155.
Glycine <=> 5-Aminolevulinate. Succinyl-CoA + Glycine <=> 5-Aminolevulinate + CoA + CO2 (R00830, EC 2.3.1.37). Catalysed by 5-aminolevulinate synthase: hemA (GV829_12045).
Uroporphyrinogen III <=> Precorrin 2. 2 S-Adenosyl-L-methionine + Uroporphyrinogen III <=> 2 S-Adenosyl-L-homocysteine + Precorrin 2 (R03194, EC 2.1.1.107). Catalysed by uroporphyrin-III C-methyltransferase: cobA (GV829_03270).
Anthraniloyl-CoA <=> 2-Methylquinolin-4-ol. Anthraniloyl-CoA + 2 Malonyl-CoA <=> 2-Methylquinolin-4-ol + 3 CO2 + 3 CoA (R12049, EC 2.3.1.-). Catalysed by acyl carrier protein: GV829_02090, GV829_12905.
Indoleglycerol phosphate <=> Indole. Indoleglycerol phosphate <=> Indole + D-Glyceraldehyde 3-phosphate (R02340, EC 4.2.1.20). Catalysed by tryptophan synthase alpha chain: GV829_10645; tryptophan synthase beta chain: trpB.
L-Methionine <=> S-Adenosyl-L-methionine. Orthophosphate + Diphosphate + S-Adenosyl-L-methionine <=> ATP + L-Methionine + H2O (R00177, EC 2.5.1.6). Catalysed by S-adenosylmethionine synthetase: GV829_07840.
L-Tryptophan <=> 7-Chloro-L-tryptophan. L-Tryptophan + FADH2 + Cl- + Oxygen + H+ <=> 7-Chloro-L-tryptophan + FAD + 2 H2O (R09570, EC 1.14.19.9). Catalysed by tryptophan 7-halogenase: GV829_02725, GV829_09180, GV829_10825.
Canthaxanthin <=> Phoenicoxanthin. Canthaxanthin + 2 Reduced ferredoxin + H+ + Oxygen <=> Phoenicoxanthin + 2 Oxidized ferredoxin + H2O (R07568, EC 1.14.15.24). Catalysed by beta-carotene 3-hydroxylase: GV829_05675.
Phoenicoxanthin <=> Astaxanthin. Phoenicoxanthin + 2 Reduced ferredoxin + H+ + Oxygen <=> Astaxanthin + 2 Oxidized ferredoxin + H2O (R07572, EC 1.14.15.24). Catalysed by beta-carotene 3-hydroxylase: GV829_05675.
L-Arogenate <=> L-Phenylalanine. L-Arogenate <=> L-Phenylalanine + H2O + CO2 (R00691, EC 4.2.1.51). Catalysed by prephenate dehydratase: GV829_06300.
L-Glutamate + L-Cysteine => gamma-L-Glutamyl-L-cysteine. ATP + L-Glutamate + L-Cysteine <=> ADP + Orthophosphate + gamma-L-Glutamyl-L-cysteine (R00894, EC 6.3.2.2). Catalysed by glutamate---cysteine ligase: GV829_14010.
trans,trans-Farnesyl diphosphate <=> di-trans,poly-cis-Undecaprenyl diphosphate. trans,trans-Farnesyl diphosphate + 8 Isopentenyl diphosphate <=> di-trans,poly-cis-Undecaprenyl diphosphate + 8 Diphosphate (R06447, EC 2.5.1.31). Catalysed by undecaprenyl diphosphate synthase: GV829_12550.
trans,trans-Farnesyl diphosphate <=> all-trans-Octaprenyl diphosphate. trans,trans-Farnesyl diphosphate + 5 Isopentenyl diphosphate <=> all-trans-Octaprenyl diphosphate + 5 Diphosphate (R09248, EC 2.5.1.90). Catalysed by octaprenyl-diphosphate synthase: GV829_09915.
